One subsystem of 1359162.3 (emmamglass/PATHGENN), a genome-scale metabolic model of Anaplasma phagocytophilum str. Webster: 4 reactions and 4 genes.
The model file names no subsystems; reactions are grouped by the subsystem or pathway that their identifiers have in BiGG, VMH, KEGG or MetaCyc, so a group may be only a fragment of its pathway.
Gene identifiers with a prefix, such as apd:YYY_00755, appear to be sequence matches in KEGG and can belong to other species.

- H4MPT + L-Serine <=> 5,10-Methylenetetrahydromethanopterin + H2O + Glycine in the cytosol. 5,10-methylenetetrahydromethanopterin:glycine hydroxymethyltransferase (EC 2.1.2.-, 2.1.2.1), encoded by apd:YYY_00755.
- Glycerone-phosphate + Glyceraldehyde3-phosphate <=> D-fructose-1,6-bisphosphate in the cytosol. Fructose-Bisphosphate Aldolase, Putative (EC 4.1.2.13), encoded by aph:APH_1258.
- D-fructose-1,6-bisphosphate + H2O <=> D-fructose-6-phosphate + Phosphate in the cytosol. Fructose-1,6-Bisphosphatase, Putative / D-Fructose-1,6-Bisphosphate 1-Phosphohydrolase, Putative / Fbpase, Putative (EC 3.1.3.11), encoded by aph:APH_0222.
- NADP + Formate => NADPH + CO2 in the cytosol. Formate dehydrogenase (NADP+) (EC 1.17.1.10, 1.2.1.43), encoded by geb:GM18_3695.

Genes: aph:APH_0222, apd:YYY_00755, aph:APH_1258, geb:GM18_3695

Subsystem: Methane metabolism